The Consensus Genome-Scale Metabolic Model of Yeast (hongzhonglu/digital_cell_course): Transport[c, e]
Organism: Saccharomyces cerevisiae S288C
3 reactions and 1 gene.

reaction | equation | compartment | EC | gene rule | PMID
r_4700: hydrogen sulfide transport | hydrogen sulfide [cytoplasm] => hydrogen sulfide [extracellular] | several | - | SOA1 [YIL166C] | -
r_4704: alkanesulfonate transport | alkanesulfonate [extracellular] => alkanesulfonate [cytoplasm] | several | - | SOA1 [YIL166C] | -
r_4705: taurocholate transport | taurocholate [extracellular] => taurocholate [cytoplasm] | several | - | SOA1 [YIL166C] | -